Terpenoid backbone biosynthesis in Enterococcus faecalis A 2 1
Subsystem of AGORA2 Enterococcus faecalis A 2 1, a genome-scale metabolic model of Enterococcus faecalis A 2 1, version 2.01. It holds 12 reactions and 6 genes.

reaction | equation | compartment | EC | gene rule | PMID
DXPS: 1-deoxy-D-xylulose 5-phosphate synthase | Glyceraldehyde 3-phosphate + proton + Pyruvate -> Carbon dioxide + 1-deoxy-D-xylulose 5-phosphate | cytosol | 4.1.3.37 | - | -
DXPRIi: 1-deoxy-D-xylulose reductoisomerase | 1-deoxy-D-xylulose 5-phosphate + proton + Nicotinamide adenine dinucleotide phosphate - reduced -> 2-C-methyl-D-erythritol 4-phosphate + Nicotinamide adenine dinucleotide phosphate | cytosol | 1.1.1.267 | - | -
MEPCT: 2-C-methyl-D-erythritol 4-phosphate cytidylyltransferase | 2-C-methyl-D-erythritol 4-phosphate + CTP + proton -> 4-(cytidine 5-diphospho)-2-C-methyl-D-erythritol + Diphosphate | cytosol | 2.7.7.60 | WUC_RS13650 | -
CDPMEK: 4-(cytidine 5-diphospho)-2-C-methyl-D-erythritol kinase | 4-(cytidine 5-diphospho)-2-C-methyl-D-erythritol + ATP -> 2-phospho-4-(cytidine 5-diphospho)-2-C-methyl-D-erythritol + ADP + proton | cytosol | 2.7.1.148 | WUC_RS04110 | -
MECDPS: 2-C-methyl-D-erythritol 2,4-cyclodiphosphate synthase | 2-phospho-4-(cytidine 5-diphospho)-2-C-methyl-D-erythritol -> 2-C-methyl-D-erythritol 2,4-cyclodiphosphate + CMP | cytosol | 4.6.1.12 | WUC_RS04065 | -
MECDPDH2: 2C-methyl-D-erythritol 2,4 cyclodiphosphate dehydratase | 2-C-methyl-D-erythritol 2,4-cyclodiphosphate + Nicotinamide adenine dinucleotide - reduced -> 1-hydroxy-2-methyl-2-(E)-butenyl 4-diphosphate + Water + Nicotinamide adenine dinucleotide | cytosol | 1.17.7.1 | - | -
DMPPS: 1-hydroxy-2-methyl-2-(E)-butenyl 4-diphosphate reductase (dmpp) | 1-hydroxy-2-methyl-2-(E)-butenyl 4-diphosphate + proton + Nicotinamide adenine dinucleotide - reduced -> Dimethylallyl diphosphate + Water + Nicotinamide adenine dinucleotide | cytosol | 1.17.1.2 | - | -
GGTT: geranylgeranyltranstransferase | 2-trans,6-trans,10-trans-geranylgeranyl diphosphate(3-) + Isopentenyl diphosphate -> all-trans-Pentaprenyl diphosphate + Diphosphate | cytosol | 2.5.1.81 | (WUC_RS13395 or WUC_RS18050) or WUC_RS18045 | -
PPTT: trans-pentaprenyltranstransferase | Isopentenyl diphosphate + all-trans-Pentaprenyl diphosphate -> all-trans-Hexaprenyl diphosphate + Diphosphate | cytosol | 2.5.1.90 | (WUC_RS18050 or WUC_RS13395) or WUC_RS18045 | -
HEXTT: trans-hexaprenyltranstransferase | all-trans-Hexaprenyl diphosphate + Isopentenyl diphosphate -> all-trans-Heptaprenyl diphosphate + Diphosphate | cytosol | 2.5.1.30 | (WUC_RS13395 or WUC_RS18050) and WUC_RS18045 | -
HETT: all-trans-Heptaprenyltransferase | all-trans-Heptaprenyl diphosphate + Isopentenyl diphosphate -> all-trans-Octaprenyl diphosphate + Diphosphate | cytosol | 2.5.1.90 | - | -
PREN: prenyl transferase | Farnesyl diphosphate + 4 Isopentenyl diphosphate -> all-trans-Heptaprenyl diphosphate + 4 Diphosphate | cytosol | 2.5.1.30 | - | -

Genes: WUC_RS04110, WUC_RS13395, WUC_RS18050, WUC_RS18045, WUC_RS04065, WUC_RS13650